Nucleotide Salvage Pathway in an organism or community that the file does not name
Subsystem of modelGb1_bin17 (Angione-Lab/XTREAM-WP2-metabolic-modelling), a genome-scale metabolic model of an organism or community that the file does not name. It holds 33 reactions and 8 genes.
The model file names no subsystems; reactions are grouped by the subsystem or pathway that their identifiers have in BiGG, VMH, KEGG or MetaCyc, so a group may be only a fragment of its pathway.

- AMP + ATP ⇌ 2 ADP in the cytosol. Adenylate kinase (EC 2.7.4.3), encoded by NODE_10133_length_6150_cov_14_269729.
- AMP + GTP ⇌ ADP + GDP in the cytosol. Adentylate kinase (GTP) (EC 2.7.4.10, 2.7.4.4), encoded by NODE_10133_length_6150_cov_14_269729.
- AMP + ITP ⇌ ADP + IDP in the cytosol. Adentylate kinase (ITP), encoded by NODE_10133_length_6150_cov_14_269729.
- Adenosine + ATP → ADP + AMP + H+ in the cytosol. Adenosine kinase (EC 2.7.1.20, 2.7.1.74), encoded by NODE_10133_length_6150_cov_14_269729.
- Adenine + 5-Phospho-alpha-D-ribose 1-diphosphate → AMP + Diphosphate in the cytosol. Adenine phosphoribosyltransferase (EC 2.4.2.7, 2.4.2.8), no gene assigned.
- ATP + DCMP ⇌ ADP + DCDP in the cytosol. Cytidylate kinase (dCMP) (EC 2.7.4.13, 2.7.4.14, 2.7.4.25), no gene assigned.
- ATP + DCDP ⇌ ADP + DCTP in the cytosol. Nucleoside-diphosphate kinase (ATP:dCDP) (EC 2.7.4.6), encoded by NODE_10133_length_6150_cov_14_269729.
- ATP + DAMP ⇌ ADP + DADP in the cytosol. Deoxyadenylate kinase (EC 2.7.4.11, 2.7.4.13, 2.7.4.3), encoded by NODE_10133_length_6150_cov_14_269729.
- ATP + DADP ⇌ ADP + DATP in the cytosol. Nucleoside-diphosphate kinase (ATP:dADP) (EC 2.7.4.6), encoded by NODE_10133_length_6150_cov_14_269729.
- H2O + Inosine → Hypoxanthine + D-Ribose in the cytosol. Inosine hydrolase (EC 3.2.2.1, 3.2.2.2, 3.2.2.8), encoded by NODE_1567_length_16042_cov_15_011071.
- Inosine + Phosphate ⇌ Hypoxanthine + Alpha-D-Ribose 1-phosphate in the cytosol. Purine-nucleoside phosphorylase (Inosine) (EC 2.4.2.1, 2.4.2.15), no gene assigned.
- Guanosine + Phosphate ⇌ Guanine + Alpha-D-Ribose 1-phosphate in the cytosol. Purine-nucleoside phosphorylase (Guanosine) (EC 2.4.2.1, 2.4.2.15), no gene assigned.
- Phosphate + Uridine ⇌ Alpha-D-Ribose 1-phosphate + Uracil in the cytosol. Pyrimidine-nucleoside phosphorylase (uracil) (EC 2.4.2.2, 2.4.2.3), no gene assigned.
- ATP + GDP ⇌ ADP + GTP in the cytosol. Nucleoside-diphosphate kinase (ATP:GDP) (EC 2.7.4.6), encoded by NODE_10133_length_6150_cov_14_269729.
- ATP + UDP ⇌ ADP + UTP in the cytosol. Nucleoside-diphosphate kinase (ATP:UDP) (EC 2.7.4.6), encoded by NODE_10133_length_6150_cov_14_269729.
- ATP + H+ + Nicotinate D-ribonucleotide ⇌ Deamino-NAD+ + Diphosphate in the cytosol. Nicotinate-nucleotide adenylyltransferase (EC 2.7.7.1, 2.7.7.18), no gene assigned.
- H2O + UMP → Phosphate + Uridine in the cytosol. 5'-nucleotidase (UMP) (EC 3.1.3.5), encoded by NODE_68683_length_2026_cov_11_451547.
- GTP + H2O → GDP + H+ + Phosphate in the cytosol. Nucleoside-triphosphatase (GTP) (EC 3.6.1.15, 3.6.1.5, 3.6.5.1, 3.6.5.2, 3.6.5.3, 3.6.5.4, 3.6.5.5, 3.6.5.6), encoded by NODE_6_length_109627_cov_13_551272.
- H+ + Phosphoenolpyruvate + UDP → Pyruvate + UTP in the cytosol. Pyruvate kinase(2) (EC 2.7.1.40), encoded by NODE_4178_length_9950_cov_14_029611.
- GDP + H+ + Phosphoenolpyruvate → GTP + Pyruvate in the cytosol. Pyruvate kinase(3) (EC 2.7.1.40), encoded by NODE_4178_length_9950_cov_14_029611.
- ADP + Reduced thioredoxin → DADP + H2O + Oxidized thioredoxin in the cytosol. Ribonucleoside-diphosphate reductase (ADP) (EC 1.17.4.1), encoded by NODE_18049_length_4465_cov_12_780726.
- GDP + Reduced thioredoxin → DGDP + H2O + Oxidized thioredoxin in the cytosol. Ribonucleoside-diphosphate reductase (GDP) (EC 1.17.4.1), encoded by NODE_18049_length_4465_cov_12_780726.
- ATP + DGDP ⇌ ADP + DGTP in the cytosol. Nucleoside-diphosphate kinase (ATP:dGDP) (EC 2.7.4.6), encoded by NODE_10133_length_6150_cov_14_269729.
- Reduced thioredoxin + UDP → DUDP + H2O + Oxidized thioredoxin in the cytosol. Ribonucleoside-diphosphate reductase (UDP) (EC 1.17.4.1), encoded by NODE_18049_length_4465_cov_12_780726.
- ATP + DUDP ⇌ ADP + DUTP in the cytosol. Nucleoside-diphosphate kinase (ATP:dUDP) (EC 2.7.4.6), encoded by NODE_10133_length_6150_cov_14_269729.
- DUMP + 5,10-Methylenetetrahydrofolate → 7,8-Dihydrofolate + DTMP in the cytosol. Thymidylate synthase (EC 2.1.1.45), encoded by NODE_2602_length_12711_cov_13_808786.
- ATP + DTMP ⇌ ADP + DTDP in the cytosol. DTMP kinase (EC 2.7.4.12, 2.7.4.13, 2.7.4.9), no gene assigned.
- ATP + DTDP ⇌ ADP + DTTP in the cytosol. Nucleoside-diphosphate kinase (ATP:dTDP) (EC 2.7.4.6), encoded by NODE_10133_length_6150_cov_14_269729.
- H2O + Xanthosine → D-Ribose + Xanthine in the cytosol. Xanthosine hydrolase (EC 3.2.2.1), encoded by NODE_1567_length_16042_cov_15_011071.
- ATP + CDP ⇌ ADP + CTP in the cytosol. Nucleoside-diphosphate kinase (ATP:CDP) (EC 2.7.4.6), encoded by NODE_10133_length_6150_cov_14_269729.
- CTP + H2O → CDP + H+ + Phosphate in the cytosol. Nucleoside-triphosphatase (CTP) (EC 3.6.1.15, 3.6.1.5), encoded by NODE_1635_length_15732_cov_14_276328.
- CDP + H+ + Phosphoenolpyruvate → CTP + Pyruvate in the cytosol. Pyruvate kinase(4) (EC 2.7.1.40), encoded by NODE_4178_length_9950_cov_14_029611.
- CDP + Reduced thioredoxin → DCDP + H2O + Oxidized thioredoxin in the cytosol. Ribonucleoside-diphosphate reductase (CDP) (EC 1.17.4.1), encoded by NODE_18049_length_4465_cov_12_780726.

Genes: NODE_10133_length_6150_cov_14_269729, NODE_1567_length_16042_cov_15_011071, NODE_68683_length_2026_cov_11_451547, NODE_6_length_109627_cov_13_551272, NODE_1635_length_15732_cov_14_276328, NODE_4178_length_9950_cov_14_029611, NODE_18049_length_4465_cov_12_780726, NODE_2602_length_12711_cov_13_808786